De Novo Triacylglycerol Biosynthesis TG(14:1(9Z)/20:3(5Z,8Z,11Z)/24:1(15Z)) (SMP0064652, PW065662)

Organism: Mus musculus
Category: Metabolic

Description
A triglyceride (TG, triacylglycerol, TAG, or triacylglyceride) is an ester derived from glycerol and three fatty acids. Triglycerides are the main constituents of body fat in humans and other animals, as well as vegetable fat. They are also present in the blood to enable the bidirectional transference of adipose fat and blood glucose from the liver, and are a major component of human skin oils (Wikipedia). De novo biosynthesis of triglycerides is also known as the phosphatidic acid pathway, and it is mainly associated with the liver and adipose tissue. All membrane-localized enzymes are coloured dark green in the image. First, dihydroxyacetone phosphate (or glycerone phosphate) from glycolysis is used by the cytosolic enzyme glycerol-3-phosphate dehydrogenase [NAD(+)] to synthesize sn-glycerol 3-phosphate. Second, the mitochondrial outer membrane enzyme glycerol-3-phosphate acyltransferase esterifies an acyl-group to the sn-1 position of sn-glycerol 3-phosphate to form 1-acyl-sn-glycerol 3-phosphate (lysophosphatidic acid or LPA). The next three steps are localized to the endoplasmic reticulum membrane. The enzyme 1-acyl-sn-glycerol-3-phosphate acyltransferase converts LPA into phosphatidic acid (1,2-diacyl-sn-glycerol 3-phosphate) by esterifying an acyl-group to the sn-2 position of the glycerol backbone. Next, magnesium-dependent phosphatidate phosphatase catalyzes the conversion of phosphatidic acid into diacylglycerol. Last, the enzyme diacylglycerol O-acyltransferase synthesizes triacylglycerol from diacylglycerol and a fatty acyl-CoA.

Proteins
Diacylglycerol O-acyltransferase 1 (Dgat1, Q9Z2A7); Glycerol-3-phosphate acyltransferase 1, mitochondrial (Gpam, Q61586); Phosphatidate phosphatase LPIN1 (Lpin1, Q91ZP3); 1-acyl-sn-glycerol-3-phosphate acyltransferase beta (Agpat2, Q8K3K7); Glycerol-3-phosphate dehydrogenase [NAD(+)], cytoplasmic (Gpd1, P13707)

Metabolites
Coenzyme A; DG(14:1(9Z)/20:3(5Z,8Z,11Z)/0:0); Dihydroxyacetone phosphate; Glycerol 3-phosphate; Hydrogen Ion; LPA(14:1(9Z)/0:0); Meadoyl-CoA; Myristoleoyl-CoA; NAD; NADH; Nervonoyl-CoA; PA(14:1(9Z)/20:3(5Z,8Z,11Z)); Phosphate; TG(14:1(9Z)/20:3(5Z,8Z,11Z)/24:1(15Z)); Water

Reactions
1. NADH + Dihydroxyacetone phosphate + Hydrogen Ion => NAD + Glycerol 3-phosphate; catalyst: Glycerol-3-phosphate dehydrogenase [NAD(+)], cytoplasmic (Gpd1)
2. Myristoleoyl-CoA + Glycerol 3-phosphate => Coenzyme A + LPA(14:1(9Z)/0:0); catalyst: Glycerol-3-phosphate acyltransferase 1, mitochondrial (Gpam)
3. Transport: LPA(14:1(9Z)/0:0) [Mitochondrial Outer Membrane] => LPA(14:1(9Z)/0:0) [Endoplasmic Reticulum Membrane]
4. Meadoyl-CoA + LPA(14:1(9Z)/0:0) => Coenzyme A + PA(14:1(9Z)/20:3(5Z,8Z,11Z)); catalyst: 1-acyl-sn-glycerol-3-phosphate acyltransferase beta (Agpat2)
5. Water + PA(14:1(9Z)/20:3(5Z,8Z,11Z)) => DG(14:1(9Z)/20:3(5Z,8Z,11Z)/0:0) + Phosphate; catalyst: Phosphatidate phosphatase LPIN1 (Lpin1)
6. Nervonoyl-CoA + DG(14:1(9Z)/20:3(5Z,8Z,11Z)/0:0) => TG(14:1(9Z)/20:3(5Z,8Z,11Z)/24:1(15Z)) + Coenzyme A; catalyst: Diacylglycerol O-acyltransferase 1 (Dgat1)

Linked pathways
Glycolysis via Dihydroxyacetone phosphate